Inorganic Ion Transport and Metabolism in an organism or community that the file does not name
Subsystem of SRR9220338.asm1 (Gibbons-Lab/2021_microbiome_course_data), a genome-scale metabolic model of an organism or community that the file does not name. It holds 105 reactions and 117 genes.
The model file names no subsystems; reactions are grouped by the subsystem or pathway that their identifiers have in BiGG, VMH, KEGG or MetaCyc, so a group may be only a fragment of its pathway.

reaction | equation | compartment | EC | gene rule | PMID
ASR: Arsenate reductase | Arsenate + 2 Reduced glutathione + 2 H+ → Arsenite + Oxidized glutathione + H2O | cytosol | 1.20.4.1 | k141_103_38 or (k141_145_179 and k141_233_82) | -
CA2t3pp: Calcium (Ca+2) transport out via proton antiport (periplasm) | Calcium [cytosol] + H+ [periplasm] → Calcium [periplasm] + H+ [cytosol] | several | - | k141_40_20 | -
CAt6pp: Calcium / sodium antiporter (1:1) | Calcium [cytosol] + Sodium [periplasm] ⇌ Calcium [periplasm] + Sodium [cytosol] | several | - | k141_93_27 | -
CPGNR2: Coprogen(Fe(III)) reductase | 2 Coprogen + Reduced FMN → 2 Coprogen unloaded (no Fe(III)) + 2 Fe2+ + FMN C17H19N4O9P + 2 H+ | cytosol | - | - | -
CPGNUtpp: Coprogen unloaded secretion | Coprogen unloaded (no Fe(III)) [cytosol] + H+ [periplasm] → Coprogen unloaded (no Fe(III)) [periplasm] + H+ [cytosol] | several | - | - | -
CPGNUtex: Coprogen unloaded secretion (extracellular) | Coprogen unloaded (no Fe(III)) [periplasm] + H+ [periplasm] → Coprogen unloaded (no Fe(III)) [extracellular space] + H+ [cytosol] | several | - | - | -
FE2t3pp: Iron (Fe+2) transport out via proton antiport (periplasm) | Fe2+ [cytosol] + H+ [periplasm] → Fe2+ [periplasm] + H+ [cytosol] | several | - | k141_20_58 | -
FE2abcpp: Iron (II) transport via ABC system (periplasm) | ATP [cytosol] + Fe2+ [periplasm] + H2O [cytosol] → ADP [cytosol] + Fe2+ [cytosol] + H+ [cytosol] + Phosphate [cytosol] | several | - | k141_145_68 or (k141_144_3 and k141_144_4 and k141_144_5 and k141_144_6) | -
FE2t2pp: Iron (II) transport in via proton symport (periplasm) | Fe2+ [periplasm] + H+ [periplasm] → Fe2+ [cytosol] + H+ [cytosol] | several | - | k141_137_16 | -
FE2tpp: Iron (+2) transport in via permease (no H+) | Fe2+ [periplasm] → Fe2+ [cytosol] | several | - | k141_79_34 | -
FEROpp: Ferroxidase | 4 Fe2+ + 4 H+ + O2 → 4 Iron (Fe3+) + 2 H2O | periplasm | 1.16.3.1 | k141_182_3 or k141_221_14 | -
FE3abcpp: Iron (III) transport via ABC system (periplasm to cytoplasm) | ATP [cytosol] + Iron (Fe3+) [periplasm] + H2O [cytosol] → ADP [cytosol] + Iron (Fe3+) [cytosol] + H+ [cytosol] + Phosphate [cytosol] | several | 3.6.3.30 | k141_123_65 or (k141_123_65 and k141_2_31) or (k141_158_19 and k141_176_20) or (k141_158_19 and k141_270_43) | -
CU1Opp: Cuprous Oxidase (Cu+1) | 4 Cu+ + 4 H+ + O2 → 4 Copper + 2 H2O | periplasm | 1.16.3 | k141_221_14 | -
CU2tpp: Copper transport in via permease (no H+) | Copper [periplasm] → Copper [cytosol] | several | - | k141_79_34 | -
CU2abcpp: Copper (Cu+2) ABC transporter (periplasm) | ATP [cytosol] + Copper [cytosol] + H2O [cytosol] → ADP [cytosol] + Copper [periplasm] + H+ [cytosol] + Phosphate [cytosol] | several | 3.6.3.4 | k141_145_128 or k141_237_33 | -
CYANSTpp: Cyanide sulfurtransferase (periplasmic) | Hydrogen cyanide + Thiosulfate → H+ + Sulfite + Thiocyanate | periplasm | 2.8.1.1 | k141_123_66 or k141_256_59 | -
DHBSZ3FEtonex: 23dhbsz3  Fe III import | 2-3-dihydroxybenzoylserine trimer-Fe-III [extracellular space] + H+ [periplasm] → 2-3-dihydroxybenzoylserine trimer-Fe-III [periplasm] + H+ [cytosol] | several | - | (k141_154_8 and k141_204_22 and k141_92_18 and k141_92_19) or (k141_154_8 and k141_208_45 and k141_92_18 and k141_92_19) | -
DHBSZ3FEabcpp: 23dhbsz3 Fe III transport via ABC system periplasm | ATP [cytosol] + 2-3-dihydroxybenzoylserine trimer-Fe-III [periplasm] + H2O [cytosol] → ADP [cytosol] + 2-3-dihydroxybenzoylserine trimer-Fe-III [cytosol] + H+ [cytosol] + Phosphate [cytosol] | several | - | k141_208_36 and k141_208_38 and k141_208_39 and k141_208_40 | -
FE3DHBZS3R: Fe(III)-(2,3-dihydroxybenzoylserine)3 reductase via NADPH | 2 2-3-dihydroxybenzoylserine trimer-Fe-III + Nicotinamide adenine dinucleotide phosphate - reduced → 2 2-3-dihydroxybenzoylserine trimer + 2 Fe2+ + 3 H+ + Nicotinamide adenine dinucleotide phosphate | cytosol | - | k141_79_9 | -
DHBZS3H: 23DHBS polymer hydrolase | 2-3-dihydroxybenzoylserine trimer + H2O → 2-3-dihydroxybenzoylserine dimer + 2,3-dihydroxybenzoylserine + H+ | cytosol | - | k141_208_44 | -
DHBZS2H: 23DHBS polymer hydrolase | 2-3-dihydroxybenzoylserine dimer + H2O → 2 2,3-dihydroxybenzoylserine + H+ | cytosol | - | k141_208_44 | -
FEDHBZS3R1: Fe3dhbzs3 Fe III reduction and offloading | Flavin adenine dinucleotide reduced + 2 2-3-dihydroxybenzoylserine trimer-Fe-III → 2 2-3-dihydroxybenzoylserine trimer + Flavin adenine dinucleotide oxidized + 2 Fe2+ + 4 H+ | cytosol | - | k141_208_44 | -
FEDHBZS3R2: Fe3dhbzs3 Fe III reduction and offloading | 2 2-3-dihydroxybenzoylserine trimer-Fe-III + Reduced FMN → 2 2-3-dihydroxybenzoylserine trimer + 2 Fe2+ + FMN C17H19N4O9P + 4 H+ | cytosol | - | k141_208_44 | -
FEDHBZS3R3: Fe3dhbzs3 Fe III reduction and offloading | 2 2-3-dihydroxybenzoylserine trimer-Fe-III + Reduced riboflavin → 2 2-3-dihydroxybenzoylserine trimer + 2 Fe2+ + 4 H+ + Riboflavin C17H20N4O6 | cytosol | - | k141_208_44 | -
FDMO: FMNH2-dependent monooxygenase | Reduced FMN + Isethionic acid + O2 → FMN C17H19N4O9P + Glycolaldehyde + H2O + H+ + Sulfite | cytosol | 1.14.14.5 | k141_19_27 | -
FDMO2: FMNH2-dependent monooxygenase (methanesulfonate) | Reduced FMN + Methanesulfonate + O2 → Formaldehyde + FMN C17H19N4O9P + H2O + H+ + Sulfite | cytosol | 1.14.14.34, 1.14.14.5 | k141_19_27 | -
FDMO3: FMNH2-dependent monooxygenase (ethanesulfonate) | Ethanesulfonate + Reduced FMN + O2 → Acetaldehyde + FMN C17H19N4O9P + H2O + H+ + Sulfite | cytosol | - | k141_19_27 | -
FDMO4: FMNH2-dependent monooxygenase (butanesulfonate) | Butanesulfonate + Reduced FMN + O2 → Butanal + FMN C17H19N4O9P + H2O + H+ + Sulfite | cytosol | 1.14.14.5 | k141_19_27 | -
FDMO6: FMNH2-dependent monooxygenase (sulfoacetate) | Reduced FMN + O2 + Sulfoacetate → FMN C17H19N4O9P + Glyoxylate + H2O + H+ + Sulfite | cytosol | - | k141_19_27 | -
FE3DCITR5: Ferric-dicitrate reductase via nadph | 2 Fe(III)dicitrate + Nicotinamide adenine dinucleotide phosphate - reduced → 4 Citrate + 2 Fe2+ + H+ + Nicotinamide adenine dinucleotide phosphate | cytosol | - | k141_79_9 | -
FE3DCITabcpp: Iron transport from ferric-dicitrate via ABC system (periplasm) | ATP [cytosol] + Fe(III)dicitrate [periplasm] + H2O [cytosol] → ADP [cytosol] + 2 Citrate [cytosol] + Iron (Fe3+) [cytosol] + H+ [cytosol] + Phosphate [cytosol] | several | - | k141_31_18 or (k141_30_33 and k141_30_34) or (k141_31_18 and k141_31_19 and k141_31_20) or (k141_50_4 and k141_50_5 and k141_50_6 and k141_50_7) | -
FE3DHBZSabcpp: Ferric 2,3-dihydroxybenzoylserine transport via ABC system (periplasm) | ATP [cytosol] + Ferric 2,3-dihydroxybenzoylserine [periplasm] + H2O [cytosol] → ADP [cytosol] + Ferric 2,3-dihydroxybenzoylserine [cytosol] + H+ [cytosol] + Phosphate [cytosol] | several | - | k141_208_36 and k141_208_38 and k141_208_39 and k141_208_40 | -
FE3DHBZR: Release of Fe(III) from ferric 2,3-dihydroxybenzoylserine | Ferric 2,3-dihydroxybenzoylserine → 2,3-dihydroxybenzoylserine + Iron (Fe3+) | cytosol | - | - | -
FE3HOXabcpp: Ferric-dicitrate transport via ABC system (periplasm) | ATP [cytosol] + Fe(III)hydroxamate [periplasm] + H2O [cytosol] → ADP [cytosol] + Fe(III)hydroxamate [cytosol] + H+ [cytosol] + Phosphate [cytosol] | several | - | k141_31_18 and k141_31_19 and k141_31_20 | -
FE3HOXR2: Fe(III)hydroxamate reductase | 2 Fe(III)hydroxamate + Reduced FMN → 2 Fe2+ + 2 Fe(III)hydoxamate, unloaded + FMN C17H19N4O9P + 2 H+ | cytosol | - | - | -
FE3HOXUtex: Fe(III)hydroxamate unloaded secretion | Fe(III)hydoxamate, unloaded [cytosol] + H+ [periplasm] → Fe(III)hydoxamate, unloaded [periplasm] + H+ [cytosol] | several | - | - | -
FE3HOXUtpp: Fe(III)hydroxamate unloaded secretion (extracellular) | Fe(III)hydoxamate, unloaded [periplasm] + H+ [periplasm] → Fe(III)hydoxamate, unloaded [extracellular space] + H+ [cytosol] | several | - | - | -
FEENTERabcpp: Fe-enterobactin transport via ABC system (periplasm) | ATP [cytosol] + Fe-enterobactin [periplasm] + H2O [cytosol] → ADP [cytosol] + Fe-enterobactin [cytosol] + H+ [cytosol] + Phosphate [cytosol] | several | 3.6.3.34 | k141_208_36 and k141_208_38 and k141_208_39 and k141_208_40 | -
ENTERES2: Enterochelin Esterase (Fe containing) | Fe-enterobactin + 3 H2O → 3 2,3-dihydroxybenzoylserine + Iron (Fe3+) + 2 H+ | cytosol | - | k141_208_44 | -
FEENTERES: Enterochelin Esterase (Fe containing) | Fe-enterobactin + H2O + H+ → 2-3-dihydroxybenzoylserine trimer-Fe-III | cytosol | - | k141_208_44 | -
FEENTERR1: Fe-enterobactin reduction (Fe(III)-unloading) | Flavin adenine dinucleotide reduced + 2 Fe-enterobactin → 2 Enterochelin + Flavin adenine dinucleotide oxidized + 2 Fe2+ + 2 H+ | cytosol | - | k141_208_44 | -
ENTERES: Enterochelin Esterase | Enterochelin + 3 H2O → 3 2,3-dihydroxybenzoylserine + 2 H+ | cytosol | 3.1.1 | k141_208_44 | -
ENTERH: Enterobactin hydrolase | Enterochelin + H2O → 2-3-dihydroxybenzoylserine trimer | cytosol | - | k141_208_44 | -
FEENTERR2: Fe-enterobactin reduction (Fe(III)-unloading) | 2 Fe-enterobactin + Reduced FMN → 2 Enterochelin + 2 Fe2+ + FMN C17H19N4O9P + 2 H+ | cytosol | - | k141_208_44 | -
FEENTERR3: Fe-enterobactin reduction (Fe(III)-unloading) | 2 Fe-enterobactin + Reduced riboflavin → 2 Enterochelin + 2 Fe2+ + 2 H+ + Riboflavin C17H20N4O6 | cytosol | - | k141_208_44 | -
FEENTERR4: Fe-enterobactin reduction via nadph | 2 Fe-enterobactin + Nicotinamide adenine dinucleotide phosphate - reduced → 2 Enterochelin + 2 Fe2+ + H+ + Nicotinamide adenine dinucleotide phosphate | cytosol | - | k141_79_9 | -
FEENTERtex: Enterochelin transport (secretion periplasm) | Enterochelin [periplasm] + H+ [periplasm] → Enterochelin [extracellular space] + H+ [cytosol] | several | - | k141_79_41 | -
FEOXAMabcpp: Ferroxamine transport via ABC system (periplasm) | ATP [cytosol] + Generic ferrioxamine-Fe-III [periplasm] + H2O [cytosol] → ADP [cytosol] + Generic ferrioxamine-Fe-III [cytosol] + H+ [cytosol] + Phosphate [cytosol] | several | - | k141_31_18 or (k141_30_33 and k141_30_34) or (k141_31_18 and k141_31_19 and k141_31_20) | -
FEOXAMR1: Ferroxamine reductase | Flavin adenine dinucleotide reduced + 2 Generic ferrioxamine-Fe-III → Flavin adenine dinucleotide oxidized + 2 Fe2+ + 2 Ferroxamine minus Fe(3) + 2 H+ | cytosol | - | k141_176_45 or k141_95_89 | -
FEOXAMUtpp: Ferroxamine (minus Fe3) secretion (to periplasm) | Ferroxamine minus Fe(3) [cytosol] + H+ [periplasm] → Ferroxamine minus Fe(3) [periplasm] + H+ [cytosol] | several | - | - | -
FEOXAMUtex: Ferroxamine (minus Fe3) secretion (to extracellular) | Ferroxamine minus Fe(3) [periplasm] + H+ [periplasm] → Ferroxamine minus Fe(3) [extracellular space] + H+ [cytosol] | several | - | - | -
FEOXAMR2: Ferroxamine reductase | 2 Generic ferrioxamine-Fe-III + Reduced FMN → 2 Fe2+ + 2 Ferroxamine minus Fe(3) + FMN C17H19N4O9P + 2 H+ | cytosol | - | k141_176_45 or k141_95_89 | -
FEOXAMR3: Ferroxamine reductase | 2 Generic ferrioxamine-Fe-III + Reduced riboflavin → 2 Fe2+ + 2 Ferroxamine minus Fe(3) + 2 H+ + Riboflavin C17H20N4O6 | cytosol | - | k141_176_45 or k141_95_89 | -
HG2abcpp: Mercury (Hg+2) ABC transporter (periplasm) | ATP [cytosol] + H2O [cytosol] + Mercury charged 2 [cytosol] → ADP [cytosol] + H+ [cytosol] + Mercury charged 2 [periplasm] + Phosphate [cytosol] | several | - | k141_145_128 | -
HG2t3pp: Mercury (Hg+2) transport out via proton antiport (periplasm) | H+ [periplasm] + Mercury charged 2 [cytosol] → H+ [cytosol] + Mercury charged 2 [periplasm] | several | - | k141_20_58 | -
MG2tpp: Magnesium (+2) transport in via diffusion | Magnesium [periplasm] → Magnesium [cytosol] | several | - | k141_256_85 or k141_95_50 | -
MG2uabcpp: Magnesium (Mg+2) ABC transporter (ubtake, periplasm) | ATP [cytosol] + H2O [cytosol] + Magnesium [periplasm] → ADP [cytosol] + H+ [cytosol] + Magnesium [cytosol] + Phosphate [cytosol] | several | 3.6.3.2 | k141_105_12 or k141_188_9 | -
MOBDabcpp: Molybdate transport via ABC system (periplasm) | ATP [cytosol] + H2O [cytosol] + Molybdate [periplasm] → ADP [cytosol] + H+ [cytosol] + Molybdate [cytosol] + Phosphate [cytosol] | several | 3.6.3.29 | k141_190_118 or (k141_190_117 and k141_190_118) or (k141_158_19 and k141_158_20 and k141_158_21) or (k141_190_117 and k141_190_118 and k141_190_119) or (k141_158_19 and k141_158_20 and k141_158_21 and k141_158_22) or (k141_158_19 and k141_158_20 and k141_158_21 and k141_20_56) | -
N2Otpp: Nitrious oxide transport (diffusion) | Nitrous oxide [periplasm] ⇌ Nitrous oxide [cytosol] | several | - | none (spontaneous) | -
NAt3_1p5pp: Sodium proton antiporter (H:NA is 1.5) (periplasm) | 3 H+ [periplasm] + 2 Sodium [cytosol] → 3 H+ [cytosol] + 2 Sodium [periplasm] | several | - | k141_30_18 | -
NAt3_2pp: Sodium proton antiporter (H:NA is 2) (periplasm) | 2 H+ [periplasm] + Sodium [cytosol] → 2 H+ [cytosol] + Sodium [periplasm] | several | - | k141_270_95 | -
NAt3pp: Sodium transport out via proton antiport (cytoplasm to periplasm) | H+ [periplasm] + Sodium [cytosol] → H+ [cytosol] + Sodium [periplasm] | several | - | k141_141_29 or k141_145_13 or k141_190_35 or k141_243_2 or k141_30_25 or k141_40_20 | -
NH4tpp: Ammonia reversible transport (periplasm) | Ammonium [periplasm] ⇌ Ammonium [cytosol] | several | - | k141_246_10 (can also be spontaneous) | -
NOtpp: NO transport (diffusion) | Nitric oxide [periplasm] ⇌ Nitric oxide [cytosol] | several | - | none (spontaneous) | -
O2tpp: O2 transport via diffusion (periplasm) | O2 [periplasm] ⇌ O2 [cytosol] | several | - | none (spontaneous) | -
PIt2rpp: Phosphate reversible transport via symport (periplasm) | H+ [periplasm] + Phosphate [periplasm] → H+ [cytosol] + Phosphate [cytosol] | several | - | k141_145_158 or k141_92_2 | -
PItpp: Phosphate export via facillated diffusion (periplasm) | Phosphate [cytosol] → Phosphate [periplasm] | several | - | k141_77_9 | -
PIuabcpp: Phosphate transport via ABC system (uptake, periplasm) | ATP [cytosol] + H2O [cytosol] + Phosphate [periplasm] → ADP [cytosol] + H+ [cytosol] + 2 Phosphate [cytosol] | several | 3.6.3.27 | (k141_201_24 and k141_201_25 and k141_201_26) or (k141_201_23 and k141_201_24 and k141_201_25 and k141_201_26) or (k141_145_86 and k141_201_23 and k141_201_24 and k141_201_25 and k141_201_26) | -
SALCHS4FEabcpp: Salmochelin S4 Fe III transport via ABC system periplasm | ATP [cytosol] + H2O [cytosol] + Salmochelin-S4-Fe-III [periplasm] → ADP [cytosol] + H+ [cytosol] + Phosphate [cytosol] + Salmochelin-S4-Fe-III [cytosol] | several | - | k141_208_36 and k141_208_38 and k141_208_39 and k141_208_40 | -
SALCHS4FER2: Salmochelin S4 Fe III reduction Fe III unloading | Reduced FMN + 2 Salmochelin-S4-Fe-III → 2 Fe2+ + FMN C17H19N4O9P + 4 H+ + 2 Salmochelin-S4 | cytosol | - | - | -
SALCHS4tex: Salmochelin S4 transport secretion periplasm | H+ [periplasm] + Salmochelin-S4 [periplasm] → H+ [cytosol] + Salmochelin-S4 [extracellular space] | several | - | - | -
SELTt: Selenite transport via diffusion, cytosol | Selenite [extracellular space] ⇌ Selenite [cytosol] | several | - | - | -
SELabcpp: Selenatenate transport via ABC system (periplasm) | ATP [cytosol] + H2O [cytosol] + Selenate [periplasm] → ADP [cytosol] + H+ [cytosol] + Phosphate [cytosol] + Selenate [cytosol] | several | - | (k141_158_19 and k141_158_21 and k141_20_56) or (k141_19_25 and k141_19_26 and k141_19_28) or (k141_205_20 and k141_205_21 and k141_205_22) or (k141_158_19 and k141_158_20 and k141_158_21 and k141_158_22) or (k141_158_19 and k141_158_20 and k141_158_21 and k141_20_56) | -
SELR: Selenate reductase | Menaquinol 8 + Selenate → H2O + Menaquinone 8 + Selenite | cytosol | - | k141_248_5 or (k141_159_22 and k141_159_23) or (k141_159_22 and k141_159_23 and k141_159_24 and k141_159_25) | -
SELtpp: Selenate transport via proton symport (periplasm) | 2 H+ [periplasm] + Selenate [periplasm] → 2 H+ [cytosol] + Selenate [cytosol] | several | - | k141_158_19 and k141_158_20 and k141_158_21 and k141_158_22 | -
SLNTabcpp: Selenite ABC transporter (periplasm) | ATP [cytosol] + H2O [cytosol] + Selenite [periplasm] → ADP [cytosol] + H+ [cytosol] + Phosphate [cytosol] + Selenite [cytosol] | several | - | (k141_158_19 and k141_158_20 and k141_158_21 and k141_158_22) or (k141_158_19 and k141_158_20 and k141_158_21 and k141_20_56) | -
SLNTtpp: Selenite transport via proton symport (periplasm) | H+ [periplasm] + Selenite [periplasm] → H+ [cytosol] + Selenite [cytosol] | several | - | k141_158_19 and k141_158_20 and k141_158_21 and k141_158_22 | -
SO4t2pp: Sulfate transport in via proton symport (periplasm to cytoplasm) | H+ [periplasm] + Sulfate [periplasm] → H+ [cytosol] + Sulfate [cytosol] | several | - | k141_158_11 or k141_62_11 | -
SULabcpp: Sulfate transport via ABC system (periplasm) | ATP [cytosol] + H2O [cytosol] + Sulfate [periplasm] → ADP [cytosol] + H+ [cytosol] + Phosphate [cytosol] + Sulfate [cytosol] | several | 3.6.3.25 | (k141_158_19 and k141_158_20 and k141_158_21) or (k141_190_117 and k141_190_118 and k141_190_119) or (k141_158_19 and k141_158_20 and k141_158_21 and k141_158_22) or (k141_158_19 and k141_158_20 and k141_158_21 and k141_20_56) | -
TSULabcpp: Thiosulfate transport via ABC system (periplasm) | ATP [cytosol] + H2O [cytosol] + Thiosulfate [periplasm] → ADP [cytosol] + H+ [cytosol] + Phosphate [cytosol] + Thiosulfate [cytosol] | several | 3.6.3.25 | (k141_158_19 and k141_158_20 and k141_158_21) or (k141_158_19 and k141_158_20 and k141_158_21 and k141_158_22) or (k141_158_19 and k141_158_20 and k141_158_21 and k141_20_56) | -
CD2abcpp: Cadmium (Cd+2) ABC transporter (periplasm) | ATP [cytosol] + Cadmium [cytosol] + H2O [cytosol] → ADP [cytosol] + Cadmium [periplasm] + H+ [cytosol] + Phosphate [cytosol] | several | 3.6.3.3, 3.6.3.46 | k141_145_128 | -
CD2tpp: Cadmium (+2) transport in via permease (no H+) | Cadmium [periplasm] → Cadmium [cytosol] | several | - | k141_79_34 | -
CD2t3pp: Cadmium (Cd+2) transport out via proton antiport (periplasm) | Cadmium [cytosol] + H+ [periplasm] → Cadmium [periplasm] + H+ [cytosol] | several | - | k141_190_130 or k141_20_58 | -
CLt3_2pp: Chloride transport out via proton antiport (2:1) (periplasm) | 2 Chloride [cytosol] + H+ [periplasm] → 2 Chloride [periplasm] + H+ [cytosol] | several | - | k141_159_20 or k141_31_22 | -
CLtipp: Chloride ion transport in via diffusion (periplasm) | Chloride [periplasm] → Chloride [cytosol] | several | - | k141_159_20 | -
COBALT2abcpp: Cobalt (Co+2) ABC transporter (periplasm) | ATP [cytosol] + Co2+ [cytosol] + H2O [cytosol] → ADP [cytosol] + Co2+ [periplasm] + H+ [cytosol] + Phosphate [cytosol] | several | - | k141_145_128 or (k141_212_10 and k141_242_14) | -
COBALT2tpp: Cobalt transport in via permease (no H+) | Co2+ [periplasm] → Co2+ [cytosol] | several | - | k141_256_85 or k141_79_34 or k141_95_50 | -
COBALT2t3pp: Cobalt (Co+2) transport out via proton antiport (periplasm) | Co2+ [cytosol] + H+ [periplasm] → Co2+ [periplasm] + H+ [cytosol] | several | - | k141_190_130 or k141_20_58 | -
Cobalt2abcppI: Cobalt II transport via ABC system periplasm I | ATP [cytosol] + Co2+ [periplasm] + H2O [cytosol] → ADP [cytosol] + Co2+ [cytosol] + H+ [cytosol] + Phosphate [cytosol] | several | - | k141_107_81 or k141_212_10 or (k141_212_10 and k141_242_14) | -
Kabcpp: Potassium ABC transporter (periplasm) | ATP [cytosol] + H2O [cytosol] + Potassium [periplasm] → ADP [cytosol] + H+ [cytosol] + Potassium [cytosol] + Phosphate [cytosol] | several | 3.6.3.10, 3.6.3.12 | (k141_254_48 and k141_254_49 and k141_254_50) or (k141_254_47 and k141_254_48 and k141_254_49 and k141_254_50) | -
Kt3pp: Potassium transport out via proton antiport (periplasm) | H+ [periplasm] + Potassium [cytosol] → H+ [cytosol] + Potassium [periplasm] | several | - | k141_141_1 or k141_145_13 or k141_190_35 or k141_243_2 or k141_270_64 or k141_30_25 or k141_40_20 | -
Kt2pp: Potassium transport in via proton symport (periplasm) | H+ [periplasm] + Potassium [periplasm] → H+ [cytosol] + Potassium [cytosol] | several | - | k141_182_37 or k141_58_13 or k141_74_1 or (k141_182_37 and k141_256_42) or (k141_182_37 and k141_95_94) or (k141_182_37 and k141_256_42 and k141_95_94) | -
MN2t3pp: Manganese (Mn+2) transport out via proton antiport (periplasm) | H+ [periplasm] + Manganese [cytosol] → H+ [cytosol] + Manganese [periplasm] | several | - | k141_190_130 or k141_20_58 | -
MN2tpp: Manganese transport in via permease (no H+) | Manganese [periplasm] → Manganese [cytosol] | several | - | k141_79_34 | -
MNabc_1: Manganese Mn2 transport via ABC system periplasm | ATP [cytosol] + H2O [cytosol] + Manganese [periplasm] → ADP [cytosol] + H+ [cytosol] + Manganese [cytosol] + Phosphate [cytosol] | several | 3.6.3.35 | k141_123_167 or (k141_123_167 and k141_123_168) or (k141_144_3 and k141_144_4 and k141_144_5) or (k141_144_3 and k141_144_4 and k141_144_5 and k141_144_6) | -
NI2abcpp: Nickle (Ni+2) ABC transporter (periplasm) | ATP [cytosol] + H2O [cytosol] + Nickel [cytosol] → ADP [cytosol] + H+ [cytosol] + Nickel [periplasm] + Phosphate [cytosol] | several | 3.6.3.24 | k141_145_128 or k141_145_139 or k141_145_140 | -
NI2tpp: Nickel (+2) transport in via permease (no H+) | Nickel [periplasm] → Nickel [cytosol] | several | - | k141_256_85 or k141_95_50 | -
NI2t3pp: Nickle (Ni+2) transport out via proton antiport (periplasm) | H+ [periplasm] + Nickel [cytosol] → H+ [cytosol] + Nickel [periplasm] | several | - | k141_190_130 or k141_20_58 | -
NI2uabcpp: Nickel transport via ABC system (uptake, periplasm) | ATP [cytosol] + H2O [cytosol] + Nickel [periplasm] → ADP [cytosol] + H+ [cytosol] + Nickel [cytosol] + Phosphate [cytosol] | several | 3.6.3.24 | k141_145_136 or k141_188_9 or (k141_212_10 and k141_242_14) or (k141_145_136 and k141_145_137 and k141_145_138 and k141_145_139 and k141_145_140) | -
NO2t2rpp: Nitrite transport in via proton symport, reversible (periplasm) | H+ [periplasm] + Nitrite [periplasm] → H+ [cytosol] + Nitrite [cytosol] | several | - | k141_127_13 or k141_145_30 or k141_40_12 or k141_89_5 | -
NO3t7pp: Nitrate transport in via nitrite antiport (periplasm) | Nitrite [cytosol] + Nitrate [periplasm] → Nitrite [periplasm] + Nitrate [cytosol] | several | - | k141_40_12 or k141_89_5 | -
ZN2abcpp: Zinc (Zn+2) ABC transporter, efflux (periplasm) | ATP [cytosol] + H2O [cytosol] + Zinc [cytosol] → ADP [cytosol] + H+ [cytosol] + Phosphate [cytosol] + Zinc [periplasm] | several | 3.6.3.5 | k141_145_128 | -
ZN2tpp: Zinc transport in via permease (no H+) | Zinc [periplasm] → Zinc [cytosol] | several | - | k141_79_34 | -
ZN2t3pp: Zinc (Zn+2) transport out via proton antiport (periplasm) | H+ [periplasm] + Zinc [cytosol] → H+ [cytosol] + Zinc [periplasm] | several | - | k141_190_130 or k141_20_58 | -
ZNabcpp: Zinc (Zn+2) transport via ABC system (periplasm) | ATP [cytosol] + H2O [cytosol] + Zinc [periplasm] → ADP [cytosol] + H+ [cytosol] + Phosphate [cytosol] + Zinc [cytosol] | several | 3.6.3.5 | k141_123_167 or (k141_123_166 and k141_123_168) or (k141_123_167 and k141_123_168) or (k141_123_166 and k141_123_167 and k141_123_168) | -

Genes: k141_103_38, k141_145_179, k141_233_82, k141_40_20, k141_93_27, k141_145_128, k141_190_130, k141_20_58, k141_79_34, k141_159_20, k141_31_22, k141_212_10, k141_242_14, k141_256_85, k141_95_50, k141_221_14, k141_237_33, k141_123_66, k141_256_59, k141_107_81, k141_208_36, k141_208_38, k141_208_39, k141_208_40, k141_154_8, k141_204_22, k141_92_18, k141_92_19, k141_208_45, k141_208_44, k141_19_27, k141_145_68, k141_144_3, k141_144_4, k141_144_5, k141_144_6, k141_137_16, k141_79_9, k141_31_18, k141_30_33, k141_30_34, k141_31_19, k141_31_20, k141_50_4, k141_50_5, k141_50_6, k141_50_7, k141_123_65, k141_2_31, k141_158_19, k141_176_20, k141_270_43, k141_79_41, k141_176_45, k141_95_89, k141_182_3, k141_254_48, k141_254_49, k141_254_50, k141_254_47, k141_182_37, k141_58_13, k141_74_1, k141_256_42, k141_95_94, k141_141_1, k141_145_13, k141_190_35, k141_243_2, k141_270_64, k141_30_25, k141_105_12, k141_188_9, k141_123_167, k141_123_168, k141_190_118, k141_190_117, k141_158_20, k141_158_21, k141_190_119, k141_158_22, k141_20_56, k141_30_18, k141_270_95, k141_141_29, k141_246_10, k141_145_139, k141_145_140, k141_145_136, k141_145_137, k141_145_138, k141_127_13, k141_145_30, k141_40_12, k141_89_5, k141_145_158, k141_92_2, k141_77_9, k141_201_24, k141_201_25, k141_201_26, k141_201_23, k141_145_86, k141_248_5, k141_159_22, k141_159_23, k141_159_24, k141_159_25, k141_19_25, k141_19_26, k141_19_28, k141_205_20, k141_205_21, k141_205_22, k141_158_11, k141_62_11, k141_123_166